A KEGG organism pathway
Organism: Streptococcus thermophilus JIM 8232 (Prokaryotes > Bacteria > Bacilli > Streptococcus)
Genes are placed on KEGG's reference pathway by orthology. The organism may not use every step.
Only part of this genome's gene assignments is listed here.

## Interactions and regulation (reference wiring, genes placed by orthology)
  Key: -> activation, -| inhibition, => induced expression, =| repressed expression, --- binding, -+- dissociation, ..> indirect effect, -/- lost interaction, ... state change.
  Orthophosphate is linked to the complex of pstB1/pstB2 + pstC2 + pstC1 + pstS (relation type not given)
  L-Glutamine is linked to the complex of atpD-1 + STH8232_1726 [glnH] (relation type not given)
  L-Aspartate/L-Glutamate/L-Glutamine is linked to the complex of STH8232_1349 [peb1B] + STH8232_1347 [peb1C] (relation type not given)
  Spermidine/Putrescine is linked to the complex of potA + potB + potC + potD/potD-1 (relation type not given)
  L-Cystine is linked to the complex of STH8232_1903 [tcyC] + STH8232_1175 [tcyB] + STH8232_1905 [tcyA] (relation type not given)
  L-Arginine/L-Lysine/L-Histidine is linked to the complex of artQ + STH8232_0795 [artR] (relation type not given)
  L-Lysine is linked to STH8232_0249 [lysX1] (relation type not given)
  L-Valine/L-Leucine/L-Isoleucine is linked to the complex of livF + livG + livM + livH + livJ (relation type not given)
  Oligopeptide is linked to the complex of optF/amiF1 + amiC + obp1/STH8232_0261 [oppA] (relation type not given)
  Adenosine/Inosine/Uridine is linked to the complex of STH8232_1004 [bmpA] + STH8232_1005 [nupA] + STH8232_1006 [nupB] (relation type not given)
  Zinc cation is linked to the complex of adcC + adcB + adcA (relation type not given)
  Cobalt ion is linked to the complex of cbiM + cbiO (relation type not given)
  Nickel is linked to the complex of cbiM + cbiO (relation type not given)
  Biotin is linked to bioY1 (relation type not given)
  Biotin is linked to bioY1 (relation type not given)

## Genes
  livG (STH8232_0462): branched-chain amino acid transport system ATP-binding protein [K01995]
  livF (STH8232_0463): branched-chain amino acid transport system ATP-binding protein [K01996]
  livH (STH8232_0460): branched-chain amino acid transport system permease protein [K01997]
  livM (STH8232_0461): branched-chain amino acid transport system permease protein [K01998]
  livJ (STH8232_0459): branched-chain amino acid transport system substrate-binding protein [K01999]
  cbiO (STH8232_0386): cobalt/nickel transport system ATP-binding protein [K02006]
  cbiM (STH8232_0384): cobalt/nickel transport system permease protein [K02007]
  pstB1 (STH8232_1206): phosphate ABC transporter ATP-binding protein [K02036; EC 7.3.2.1]
  pstB2 (STH8232_1207): phosphate import ATP-binding protein PstB 2 [K02036; EC 7.3.2.1]
  pstC1 (STH8232_1204): phosphate transport system permease protein [K02037]
  pstC2 (STH8232_1205): phosphate transport system permease protein [K02038]
  pstS (STH8232_1203): phosphate transport system substrate-binding protein [K02040]
  STH8232_1905: hypothetical protein [K02424]
  bioY1 (STH8232_0871): biotin transport system substrate-specific component [K03523]
  STH8232_1004: hypothetical protein [K07335]
  ftsX (STH8232_1327): cell division transport system permease protein [K09811]
  STH8232_1328: putative ATPase involved in cell division [K09812]
  adcA (STH8232_1053): zinc transport system substrate-binding protein [K09815]
  adcB (STH8232_0281): zinc transport system permease protein [K09816]
  adcC (STH8232_0280): zinc (Zn2+) ABC uptake transporter ATP-binding protein [K09817; EC 7.2.2.20]
  STH8232_1175: putative amino acid ABC transporter, permease protein [K10009]
  STH8232_1903: ABC transporter ATP-binding protein, amino acid [K10010; EC 7.4.2.1]
  STH8232_1726: hypothetical protein [K10036]
  atpD-1 (STH8232_1727): ATP synthase subunit beta [K10038; EC 7.4.2.1]
  STH8232_1349: amino acid (Glutamine) ABC transporter permease protein [K10040]
  STH8232_1347: polar amino acid ABC uptake transporter ATP-binding protein [K10041; EC 7.4.2.1]
  optF (STH8232_0272): oligopeptide transport system ATP-binding protein [K10823]
  amiF1 (STH8232_1664): oligopeptide transport system ATP-binding protein [K10823]
  pig-5 (STH8232_0147): multidrug/hemolysin transport system ATP-binding protein [K11050]
  pig-6 (STH8232_0148): multidrug/hemolysin transport system permease protein [K11051]
  potD (STH8232_0985): spermidine/putrescine transport system substrate-binding protein [K11069]
  potD-1 (STH8232_1759): spermidine/putrescine transport system substrate-binding protein [K11069]
  potC (STH8232_1760): spermidine/putrescine transport system permease protein [K11070]
  potB (STH8232_1761): spermidine/putrescine transport system permease protein [K11071]
  potA (STH8232_1762): spermidine/putrescine ABC transporter ATP-binding protein [K11072; EC 7.6.2.11]
  STH8232_0261: ABC transporter, substrate-binding protein (fragment) [K15580]
  obp1 (STH8232_1668): oligopeptide binding protein 1 [K15580]
  amiC (STH8232_1667): oligopeptide transport system permease protein [K15581]
  STH8232_0249: ABC-type amino acid transport system, permease and periplasmic component [K17073]
  artQ (STH8232_0794): arginine/lysine/histidine transport system permease protein [K17077]
  STH8232_0716: lipid/multidrug/protein-type ABC exporter, ATP binding/membrane-spanning protein [K18887]
  STH8232_0952: ABC transporter ATP-binding/permease protein [K18887]
  lmrA (STH8232_0717): multidrug resistance ABC transporter ATP-binding and permease protein [K18888]
  STH8232_0953: ABC transporter ATP-binding/permease protein [K18888]
  STH8232_0795: amino acid (glutamine) ABC transporter ATP-binding protein [K23060; EC 7.4.2.1]
  STH8232_1006: ABC transporter sugar permease protein [K23535]
  STH8232_1005: ABC transporter ATP-binding protein, sugar [K23537]

This pathway is ABC transporters - Streptococcus thermophilus JIM 8232.
KEGG pathway stu02010
Class: Environmental Information Processing > Membrane transport

The ATP-binding cassette (ABC) transporters form one of the largest known protein families, and are widespread in bacteria, archaea, and eukaryotes. They couple ATP hydrolysis to active transport of a wide variety of substrates such as ions, sugars, lipids, sterols, peptides, proteins, and drugs. The structure of a prokaryotic ABC transporter usually consists of three components; typically two integral membrane proteins each having six transmembrane segments, two peripheral proteins that bind and hydrolyze ATP, and a periplasmic (or lipoprotein) substrate-binding protein. Many of the genes for the three components form operons as in fact observed in many bacterial and archaeal genomes. On the other hand, in a typical eukaryotic ABC transporter, the membrane spanning protein and the ATP-binding protein are fused, forming a multi-domain protein with the membrane-spanning domain (MSD) and the nucleotide-binding domain (NBD).
